Glycerophospholipid metabolism in an organism or community that the file does not name
Subsystem of bin22.mdl (vicru93/Community-scale-metabolic-modelling-in-AD), a genome-scale metabolic model of an organism or community that the file does not name. It holds 53 reactions and 22 genes.
The model file names no subsystems; reactions are grouped by the subsystem or pathway that their identifiers have in BiGG, VMH, KEGG or MetaCyc, so a group may be only a fragment of its pathway.

1. 2-acyl-glycerophospho-glycerol acyltransferase (n-C18:1), EC 2.3.1.40
   ATP + octadecenoate + 2-Acyl-sn-glycero-3-phosphoglycerol octadec-11-enoyl → PPi + AMP + H+ + Phosphatidylglycerol dioctadec-11-enoyl  (cytosol)
   Genes: (bin22.fa_assembly.RAST.CDS.1265 and bin22.fa_assembly.RAST.CDS.88) or (bin22.fa_assembly.RAST.CDS.1265 and bin22.fa_assembly.RAST.CDS.88)
   MetaNetX MNXR135710

2. 1-tetradecanoyl-sn-glycerol 3-phosphate O-acyltransferase (n-C14:0), EC 2.3.1.51
   H+ + Myristoyl-ACP + 1-tetradecanoyl-sn-glycerol 3-phosphate → ACP + 1,2-ditetradecanoyl-sn-glycerol 3-phosphate  (cytosol)
   Genes: bin22.fa_assembly.RAST.CDS.245 and bin22.fa_assembly.RAST.CDS.245_mRNA
   MetaNetX MNXR120588

3. CDP-diacylglycerol synthetase (n-C14:0), EC 2.7.7.41
   CTP + 1,2-ditetradecanoyl-sn-glycerol 3-phosphate → PPi + H+ + CDP-1,2-ditetradecanoylglycerol  (cytosol)
   Genes: bin22.fa_assembly.RAST.CDS.1941 and bin22.fa_assembly.RAST.CDS.1941_mRNA
   MetaNetX MNXR97155

4. Phosphatidylserine syntase (n-C14:0), EC 2.7.8.8
   L-Serine + CDP-1,2-ditetradecanoylglycerol → CMP + 2 H+ + phosphatidylserine ditetradecanoyl  (cytosol)
   Genes: bin22.fa_assembly.RAST.CDS.349 and bin22.fa_assembly.RAST.CDS.349_mRNA
   MetaNetX MNXR135986

5. Phosphatidylserine decarboxylase (n-C14:0), EC 4.1.1.65
   2 H+ + phosphatidylserine ditetradecanoyl → CO2 + phosphatidylethanolamine ditetradecanoyl  (cytosol)
   Genes: bin22.fa_assembly.RAST.CDS.350_mRNA and bin22.fa_assembly.RAST.CDS.350
   MetaNetX MNXR135981

6. Phosphatidylglycerol synthase (n-C14:0), EC 2.7.8.5
   Glycerol-3-phosphate + CDP-1,2-ditetradecanoylglycerol ⇌ CMP + Phosphatidylglycerophosphate ditetradecanoyl  (cytosol)
   Genes: bin22.fa_assembly.RAST.CDS.1619_mRNA and bin22.fa_assembly.RAST.CDS.1619
   MetaNetX MNXR135938

7. phosphatidylglycerol phosphate phosphatase (n-C14:0), EC 3.1.3.27
   H2O + Phosphatidylglycerophosphate ditetradecanoyl → Phosphate + H+ + Phosphatidylglycerol ditetradecanoyl  (cytosol)
   Genes: bin22.fa_assembly.RAST.CDS.1594_mRNA and bin22.fa_assembly.RAST.CDS.1594
   MetaNetX MNXR135934

8. 2-acyl-glycerophospho-ethanolamine acyltransferase (n-C14:1), EC 2.3.1.40
   ATP + tetradecenoate + 2-Acyl-sn-glycero-3-phosphoethanolamine tetradec-7-enoyl → PPi + AMP + H+ + phosphatidylethanolamine ditetradec-7-enoyl  (cytosol)
   Genes: (bin22.fa_assembly.RAST.CDS.1265 and bin22.fa_assembly.RAST.CDS.88) or (bin22.fa_assembly.RAST.CDS.1265 and bin22.fa_assembly.RAST.CDS.88)
   MetaNetX MNXR135694

9. ethanolamine ammonia-lyase (acetaldehyde-forming), EC 4.3.1.7
   Aminoethanol → NH3 + Acetaldehyde  (cytosol)
   Genes: bin22.fa_assembly.RAST.CDS.50 and bin22.fa_assembly.RAST.CDS.50_mRNA
   Rhea 15314, 15316; KEGG R00749; MetaNetX MNXR97968

10. CDP-diacylglycerol synthetase (n-C14:1), EC 2.7.7.41
   CTP + 1,2-ditetradec-7-enoyl-sn-glycerol 3-phosphate → PPi + H+ + CDP-1,2-ditetradec-7-enoylglycerol  (cytosol)
   Genes: bin22.fa_assembly.RAST.CDS.1941 and bin22.fa_assembly.RAST.CDS.1941_mRNA
   MetaNetX MNXR97156

11. Phosphatidylglycerol synthase (n-C14:1), EC 2.7.8.5
   Glycerol-3-phosphate + CDP-1,2-ditetradec-7-enoylglycerol ⇌ CMP + Phosphatidylglycerophosphate ditetradec-7-enoyl  (cytosol)
   Genes: bin22.fa_assembly.RAST.CDS.1619_mRNA and bin22.fa_assembly.RAST.CDS.1619
   MetaNetX MNXR135939

12. phosphatidylglycerol phosphate phosphatase (n-C14:1), EC 3.1.3.27
   H2O + Phosphatidylglycerophosphate ditetradec-7-enoyl → Phosphate + H+ + Phosphatidylglycerol ditetradec-7-enoyl  (cytosol)
   Genes: bin22.fa_assembly.RAST.CDS.1594_mRNA and bin22.fa_assembly.RAST.CDS.1594
   MetaNetX MNXR135935

13. Phosphatidylserine syntase (n-C14:1), EC 2.7.8.8
   L-Serine + CDP-1,2-ditetradec-7-enoylglycerol → CMP + 2 H+ + phosphatidylserine ditetradec-7-enoyl  (cytosol)
   Genes: bin22.fa_assembly.RAST.CDS.349 and bin22.fa_assembly.RAST.CDS.349_mRNA
   MetaNetX MNXR135987

14. Phosphatidylserine decarboxylase (n-C14:1), EC 4.1.1.65
   2 H+ + phosphatidylserine ditetradec-7-enoyl → CO2 + phosphatidylethanolamine ditetradec-7-enoyl  (cytosol)
   Genes: bin22.fa_assembly.RAST.CDS.350_mRNA and bin22.fa_assembly.RAST.CDS.350
   MetaNetX MNXR135982

15. 2-acyl-glycerophospho-ethanolamine acyltransferase (n-C18:0), EC 2.3.1.40
   ATP + ocdca + 2-Acyl-sn-glycero-3-phosphoethanolamine (n-C18:0) → PPi + AMP + H+ + phosphatidylethanolamine dioctadecanoyl  (cytosol)
   Genes: (bin22.fa_assembly.RAST.CDS.1265 and bin22.fa_assembly.RAST.CDS.88) or (bin22.fa_assembly.RAST.CDS.1265 and bin22.fa_assembly.RAST.CDS.88)
   MetaNetX MNXR94762

16. 2-acyl-glycerophospho-glycerol acyltransferase (n-C18:0), EC 2.3.1.40
   ATP + ocdca + 2-Acyl-sn-glycero-3-phosphoglycerol octadecanoyl → PPi + AMP + H+ + Phosphatidylglycerol dioctadecanoyl  (cytosol)
   Genes: (bin22.fa_assembly.RAST.CDS.1265 and bin22.fa_assembly.RAST.CDS.88) or (bin22.fa_assembly.RAST.CDS.1265 and bin22.fa_assembly.RAST.CDS.88)
   MetaNetX MNXR135709

17. sn-Glycerol-3-phosphate:NADP+ 2-oxidoreductase, EC 1.1.1.94
   NADP + Glycerol-3-phosphate ⇌ NADPH + H+ + Glycerone-phosphate  (cytosol)
   Genes: bin22.fa_assembly.RAST.CDS.118_mRNA and bin22.fa_assembly.RAST.CDS.118
   Rhea 11098, 11099; KEGG R00844; MetaNetX MNXR99877

18. sn-Glycerol-3-phosphate:NAD+ 2-oxidoreductase, EC 1.1.1.8, 1.1.1.94
   NAD + Glycerol-3-phosphate ⇌ NADH + H+ + Glycerone-phosphate  (cytosol)
   Genes: bin22.fa_assembly.RAST.CDS.118_mRNA and bin22.fa_assembly.RAST.CDS.118
   Rhea 11095; KEGG R00842; MetaNetX MNXR99876

19. 2-acyl-glycerophospho-glycerol acyltransferase (n-C16:1), EC 2.3.1.40
   ATP + hexadecenoate + 2-Acyl-sn-glycero-3-phosphoglycerol hexadec-9-enoyl → PPi + AMP + H+ + Phosphatidylglycerol dihexadec-9-enoyl  (cytosol)
   Genes: (bin22.fa_assembly.RAST.CDS.1265 and bin22.fa_assembly.RAST.CDS.88) or (bin22.fa_assembly.RAST.CDS.1265 and bin22.fa_assembly.RAST.CDS.88)
   MetaNetX MNXR135708

20. CDP-diacylglycerol synthetase (n-C12:0), EC 2.7.7.41
   CTP + 1,2-didodecanoyl-sn-glycerol 3-phosphate → PPi + H+ + CDP-1,2-didodecanoylglycerol  (cytosol)
   Genes: bin22.fa_assembly.RAST.CDS.1941 and bin22.fa_assembly.RAST.CDS.1941_mRNA
   MetaNetX MNXR97154

21. Phosphatidylserine syntase (n-C12:0), EC 2.7.8.8
   L-Serine + CDP-1,2-didodecanoylglycerol → CMP + 2 H+ + phosphatidylserine didodecanoyl  (cytosol)
   Genes: bin22.fa_assembly.RAST.CDS.349 and bin22.fa_assembly.RAST.CDS.349_mRNA
   MetaNetX MNXR135985

22. Phosphatidylserine decarboxylase (n-C12:0), EC 4.1.1.65
   2 H+ + phosphatidylserine didodecanoyl → CO2 + phosphatidylethanolamine didodecanoyl  (cytosol)
   Genes: bin22.fa_assembly.RAST.CDS.350_mRNA and bin22.fa_assembly.RAST.CDS.350
   MetaNetX MNXR135980

23. Phosphatidylglycerol synthase (n-C12:0), EC 2.7.8.5
   Glycerol-3-phosphate + CDP-1,2-didodecanoylglycerol ⇌ CMP + Phosphatidylglycerophosphate didodecanoyl  (cytosol)
   Genes: bin22.fa_assembly.RAST.CDS.1619_mRNA and bin22.fa_assembly.RAST.CDS.1619
   MetaNetX MNXR135937

24. phosphatidylglycerol phosphate phosphatase (n-C14:0), EC 3.1.3.27
   H2O + Phosphatidylglycerophosphate didodecanoyl → Phosphate + H+ + Phosphatidylglycerol didodecanoyl  (cytosol)
   Genes: bin22.fa_assembly.RAST.CDS.1594_mRNA and bin22.fa_assembly.RAST.CDS.1594
   MetaNetX MNXR135933

25. glycerol-3-phosphate acyltransferase (C12:0), EC 2.3.1.15
   Glycerol-3-phosphate + Dodecanoyl-ACP → ACP + 1-dodecanoyl-sn-glycerol 3-phosphate  (cytosol)
   Genes: bin22.fa_assembly.RAST.CDS.2197 and bin22.fa_assembly.RAST.CDS.644_mRNA and bin22.fa_assembly.RAST.CDS.644 and bin22.fa_assembly.RAST.CDS.2197_mRNA
   MetaNetX MNXR135825

26. 2-acyl-glycerophospho-glycerol acyltransferase (n-C16:0), EC 2.3.1.40
   ATP + Palmitate + 2-Acyl-sn-glycero-3-phosphoglycerol hexadecanoyl → PPi + AMP + H+ + Phosphatidylglycerol dihexadecanoyl  (cytosol)
   Genes: (bin22.fa_assembly.RAST.CDS.1265 and bin22.fa_assembly.RAST.CDS.88) or (bin22.fa_assembly.RAST.CDS.1265 and bin22.fa_assembly.RAST.CDS.88)
   MetaNetX MNXR135707

27. CDP-diacylglycerol synthetase (n-C16:1), EC 2.7.7.41
   CTP + 1,2-dihexadec-9-enoyl-sn-glycerol 3-phosphate → PPi + H+ + CDP-1,2-dihexadec-9-enoylglycerol  (cytosol)
   Genes: bin22.fa_assembly.RAST.CDS.1941 and bin22.fa_assembly.RAST.CDS.1941_mRNA
   MetaNetX MNXR97159

28. Phosphatidylserine syntase (n-C16:1), EC 2.7.8.8
   L-Serine + CDP-1,2-dihexadec-9-enoylglycerol → CMP + 2 H+ + phosphatidylserine dihexadec-9-enoyl  (cytosol)
   Genes: bin22.fa_assembly.RAST.CDS.349 and bin22.fa_assembly.RAST.CDS.349_mRNA
   MetaNetX MNXR135988

29. Phosphatidylserine decarboxylase (n-C16:1), EC 4.1.1.65
   2 H+ + phosphatidylserine dihexadec-9-enoyl → CO2 + phosphatidylethanolamine dihexadec-9enoyl  (cytosol)
   Genes: bin22.fa_assembly.RAST.CDS.350_mRNA and bin22.fa_assembly.RAST.CDS.350
   MetaNetX MNXR135983

30. Phosphatidylglycerol synthase (n-C16:1), EC 2.7.8.5
   Glycerol-3-phosphate + CDP-1,2-dihexadec-9-enoylglycerol ⇌ CMP + Phosphatidylglycerophosphate dihexadec-9-enoyl  (cytosol)
   Genes: bin22.fa_assembly.RAST.CDS.1619_mRNA and bin22.fa_assembly.RAST.CDS.1619
   MetaNetX MNXR102594

31. phosphatidylglycerol phosphate phosphatase (n-C16:1), EC 3.1.3.27
   H2O + Phosphatidylglycerophosphate dihexadec-9-enoyl → Phosphate + H+ + Phosphatidylglycerol dihexadec-9-enoyl  (cytosol)
   Genes: bin22.fa_assembly.RAST.CDS.1594_mRNA and bin22.fa_assembly.RAST.CDS.1594
   MetaNetX MNXR102565

32. 2-acyl-glycerophospho-ethanolamine acyltransferase (n-C16:0), EC 2.3.1.40
   ATP + Palmitate + 2-Acyl-sn-glycero-3-phosphoethanolamine (n-C16:0) → PPi + AMP + H+ + phosphatidylethanolamine dihexadecanoyl  (cytosol)
   Genes: (bin22.fa_assembly.RAST.CDS.1265 and bin22.fa_assembly.RAST.CDS.88) or (bin22.fa_assembly.RAST.CDS.1265 and bin22.fa_assembly.RAST.CDS.88)
   MetaNetX MNXR94760

33. 1-octadec-7-enoyl-sn-glycerol 3-phosphate O-acyltransferase (n-C18:1), EC 2.3.1.51
   H+ + Octadecenoyl-ACP + 1-octadec-11-enoyl-sn-glycerol 3-phosphate → ACP + 1,2-dioctadec-11-enoyl-sn-glycerol 3-phosphate  (cytosol)
   Genes: bin22.fa_assembly.RAST.CDS.245 and bin22.fa_assembly.RAST.CDS.245_mRNA
   MetaNetX MNXR135729

34. CDP-diacylglycerol synthetase (n-C18:1), EC 2.7.7.41
   CTP + 1,2-dioctadec-11-enoyl-sn-glycerol 3-phosphate → PPi + H+ + CDP-1,2-dioctadec-11-enoylglycerol  (cytosol)
   Genes: bin22.fa_assembly.RAST.CDS.1941 and bin22.fa_assembly.RAST.CDS.1941_mRNA
   MetaNetX MNXR97161

35. Phosphatidylglycerol synthase (n-C18:1), EC 2.7.8.5
   Glycerol-3-phosphate + CDP-1,2-dioctadec-11-enoylglycerol ⇌ CMP + Phosphatidylglycerophosphate dioctadec-11-enoyl  (cytosol)
   Genes: bin22.fa_assembly.RAST.CDS.1619_mRNA and bin22.fa_assembly.RAST.CDS.1619
   MetaNetX MNXR135940

36. phosphatidylglycerol phosphate phosphatase (n-C18:1), EC 3.1.3.27
   H2O + Phosphatidylglycerophosphate dioctadec-11-enoyl → Phosphate + H+ + Phosphatidylglycerol dioctadec-11-enoyl  (cytosol)
   Genes: bin22.fa_assembly.RAST.CDS.1594_mRNA and bin22.fa_assembly.RAST.CDS.1594
   MetaNetX MNXR135936

37. Phosphatidylserine syntase (n-C18:1), EC 2.7.8.8
   L-Serine + CDP-1,2-dioctadec-11-enoylglycerol → CMP + 2 H+ + phosphatidylserine dioctadec-11-enoyl  (cytosol)
   Genes: bin22.fa_assembly.RAST.CDS.349 and bin22.fa_assembly.RAST.CDS.349_mRNA
   MetaNetX MNXR135989

38. Phosphatidylserine decarboxylase (n-C18:1), EC 4.1.1.65
   2 H+ + phosphatidylserine dioctadec-11-enoyl → CO2 + phosphatidylethanolamine dioctadec-11-enoyl  (cytosol)
   Genes: bin22.fa_assembly.RAST.CDS.350_mRNA and bin22.fa_assembly.RAST.CDS.350
   MetaNetX MNXR135984

39. CDP-diacylglycerol synthetase (n-C16:0), EC 2.7.7.41
   CTP + 1,2-dihexadecanoyl-sn-glycerol 3-phosphate → PPi + H+ + CDP-1,2-dihexadecanoylglycerol  (cytosol)
   Genes: bin22.fa_assembly.RAST.CDS.1941 and bin22.fa_assembly.RAST.CDS.1941_mRNA
   MetaNetX MNXR97157

40. Phosphatidylglycerol synthase (n-C16:0), EC 2.7.8.5
   Glycerol-3-phosphate + CDP-1,2-dihexadecanoylglycerol ⇌ CMP + Phosphatidylglycerophosphate dihexadecanoyl  (cytosol)
   Genes: bin22.fa_assembly.RAST.CDS.1619_mRNA and bin22.fa_assembly.RAST.CDS.1619
   MetaNetX MNXR102592

41. phosphatidylglycerol phosphate phosphatase (n-C16:0), EC 3.1.3.27
   H2O + Phosphatidylglycerophosphate dihexadecanoyl → Phosphate + H+ + Phosphatidylglycerol dihexadecanoyl  (cytosol)
   Genes: bin22.fa_assembly.RAST.CDS.1594_mRNA and bin22.fa_assembly.RAST.CDS.1594
   MetaNetX MNXR102563

42. Phosphatidylserine syntase (n-C16:0), EC 2.7.8.8
   L-Serine + CDP-1,2-dihexadecanoylglycerol → CMP + 2 H+ + phosphatidylserine dihexadecanoyl  (cytosol)
   Genes: bin22.fa_assembly.RAST.CDS.349 and bin22.fa_assembly.RAST.CDS.349_mRNA
   MetaNetX MNXR103269

43. Phosphatidylserine decarboxylase (n-C16:0), EC 4.1.1.65
   2 H+ + phosphatidylserine dihexadecanoyl → CO2 + phosphatidylethanolamine dihexadecanoyl  (cytosol)
   Genes: bin22.fa_assembly.RAST.CDS.350_mRNA and bin22.fa_assembly.RAST.CDS.350
   MetaNetX MNXR103232

44. 2-acyl-glycerophospho-ethanolamine acyltransferase (n-C18:1), EC 2.3.1.40
   ATP + octadecenoate + 2-Acyl-sn-glycero-3-phosphoethanolamine octadec-11-enoyl → PPi + AMP + H+ + phosphatidylethanolamine dioctadec-11-enoyl  (cytosol)
   Genes: (bin22.fa_assembly.RAST.CDS.1265 and bin22.fa_assembly.RAST.CDS.88) or (bin22.fa_assembly.RAST.CDS.1265 and bin22.fa_assembly.RAST.CDS.88)
   MetaNetX MNXR135696

45. glycerol-3-phosphate acyltransferase (C14:1), EC 2.3.1.15
   2 H+ + Glycerol-3-phosphate + Tetradecenoyl-ACP → ACP + 1-tetradec-7-enoyl-sn-glycerol 3-phosphate  (cytosol)
   Genes: bin22.fa_assembly.RAST.CDS.2197 and bin22.fa_assembly.RAST.CDS.644_mRNA and bin22.fa_assembly.RAST.CDS.644 and bin22.fa_assembly.RAST.CDS.2197_mRNA
   MetaNetX MNXR135826

46. glycerol-3-phosphate acyltransferase (C16:0), EC 2.3.1.15
   2 H+ + Glycerol-3-phosphate + Palmitoyl-ACP → ACP + 1-hexadecanoyl-sn-glycerol 3-phosphate  (cytosol)
   Genes: bin22.fa_assembly.RAST.CDS.2197 and bin22.fa_assembly.RAST.CDS.644_mRNA and bin22.fa_assembly.RAST.CDS.644 and bin22.fa_assembly.RAST.CDS.2197_mRNA
   MetaNetX MNXR135827

47. glycerol-3-phosphate acyltransferase (C18:0), EC 2.3.1.15
   Octadecanoyl-ACP + H+ + Glycerol-3-phosphate → 1-octadecanoyl-sn-glycerol 3-phosphate + ACP  (cytosol)
   MetaNetX MNXR135829

48. 1-octadecanoyl-sn-glycerol 3-phosphate O-acyltransferase (n-C18:0), EC 2.3.1.51
   2 H+ + Octadecanoyl-ACP + 1-octadecanoyl-sn-glycerol 3-phosphate → ACP + 1,2-dioctadecanoyl-sn-glycerol 3-phosphate  (cytosol)
   MetaNetX MNXR135728

49. CDP-diacylglycerol synthetase (n-C18:0), EC 2.7.7.41
   CTP + 1,2-dioctadecanoyl-sn-glycerol 3-phosphate → PPi + H+ + CDP-1,2-dioctadecanoylglycerol  (cytosol)
   Genes: bin22.fa_assembly.RAST.CDS.1941 and bin22.fa_assembly.RAST.CDS.1941_mRNA
   MetaNetX MNXR97160

50. Phosphatidylserine syntase (n-C18:0), EC 2.7.8.8
   L-Serine + CDP-1,2-dioctadecanoylglycerol → CMP + 2 H+ + phosphatidylserine dioctadecanoyl  (cytosol)
   Genes: bin22.fa_assembly.RAST.CDS.349 and bin22.fa_assembly.RAST.CDS.349_mRNA
   MetaNetX MNXR103271

51. Phosphatidylserine decarboxylase (n-C18:0), EC 4.1.1.65
   2 H+ + phosphatidylserine dioctadecanoyl → CO2 + phosphatidylethanolamine dioctadecanoyl  (cytosol)
   Genes: bin22.fa_assembly.RAST.CDS.350_mRNA and bin22.fa_assembly.RAST.CDS.350
   MetaNetX MNXR103234

52. Phosphatidylglycerol synthase (n-C18:0), EC 2.7.8.5
   Glycerol-3-phosphate + CDP-1,2-dioctadecanoylglycerol ⇌ CMP + Phosphatidylglycerophosphate dioctadecanoyl  (cytosol)
   Genes: bin22.fa_assembly.RAST.CDS.1619_mRNA and bin22.fa_assembly.RAST.CDS.1619
   MetaNetX MNXR102595

53. phosphatidylglycerol phosphate phosphatase (n-C18:0), EC 3.1.3.27
   H2O + Phosphatidylglycerophosphate dioctadecanoyl → Phosphate + H+ + Phosphatidylglycerol dioctadecanoyl  (cytosol)
   Genes: bin22.fa_assembly.RAST.CDS.1594_mRNA and bin22.fa_assembly.RAST.CDS.1594
   MetaNetX MNXR102566